A KEGG organism pathway
Organism: Halorubrum lacusprofundi (Prokaryotes > Archaea > Methanobacteriota > Halorubrum)
Genes are placed on KEGG's reference pathway by orthology. The organism may not use every step.

Reaction sequence 1 (genes listed for only part of it):
(1) Acetyl-CoA + Oxaloacetate <=> Citrate. Citrate + CoA <=> Acetyl-CoA + H2O + Oxaloacetate (R00351, EC 2.3.3.1, 2.3.3.5). Catalysed by citrate synthase: Hlac_0723.
(2) Citrate => Isocitrate. Citrate <=> cis-Aconitate + H2O (R01325, EC 4.2.1.3). Catalysed by aconitate hydratase: Hlac_0098, Hlac_3040. Then: Isocitrate <=> cis-Aconitate + H2O (R01900, EC 4.2.1.3). Catalysed by aconitate hydratase: Hlac_0098, Hlac_3040. Alternatively: Citrate <=> Isocitrate (R01324, EC 4.2.1.3). Catalysed by aconitate hydratase: Hlac_0098, Hlac_3040.
(3) Isocitrate => 2-Oxoglutarate. Isocitrate + NADP+ <=> Oxalosuccinate + NADPH + H+ (R01899, EC 1.1.1.42). Catalysed by isocitrate dehydrogenase: Hlac_2330. Then: Oxalosuccinate <=> 2-Oxoglutarate + CO2 (R00268, EC 1.1.1.42). Catalysed by isocitrate dehydrogenase: Hlac_2330. Alternatively: Isocitrate + NADP+ <=> 2-Oxoglutarate + CO2 + NADPH + H+ (R00267, EC 1.1.1.42). Catalysed by isocitrate dehydrogenase: Hlac_2330.
(4) 2-Oxoglutarate + Enzyme N6-(lipoyl)lysine => [Dihydrolipoyllysine-residue succinyltransferase] S-succinyldihydrolipoyllysine. Reaction R00621 then R03316 or R01700. No gene is listed for this step.
(5) [Dihydrolipoyllysine-residue succinyltransferase] S-succinyldihydrolipoyllysine => Succinyl-CoA + Enzyme N6-(dihydrolipoyl)lysine. Reaction R02570. No gene is listed for this step.
(6) Enzyme N6-(dihydrolipoyl)lysine => Enzyme N6-(lipoyl)lysine. Enzyme N6-(dihydrolipoyl)lysine + NAD+ <=> Enzyme N6-(lipoyl)lysine + NADH + H+ (R07618, EC 1.8.1.4). Catalysed by dihydrolipoyl dehydrogenase: Hlac_0142.
  Alternative to steps 4-5: 2-Oxoglutarate <=> Succinyl-CoA. 2 Reduced ferredoxin + Succinyl-CoA + CO2 + 2 H+ <=> 2 Oxidized ferredoxin + 2-Oxoglutarate + CoA (R01197, EC 1.2.7.11, 1.2.7.3). Catalysed by 2-oxoglutarate/2-oxoacid ferredoxin oxidoreductase subunit alpha: Hlac_0928; 2-oxoglutarate/2-oxoacid ferredoxin oxidoreductase subunit beta: Hlac_0927.
(7) Succinyl-CoA <=> Succinate. ATP + Succinate + CoA <=> ADP + Orthophosphate + Succinyl-CoA (R00405, EC 6.2.1.5). Catalysed by succinyl-CoA synthetase alpha subunit: Hlac_2208; succinyl-CoA synthetase beta subunit: Hlac_2207. Alternatively: Succinyl-CoA + Acetate <=> Acetyl-CoA + Succinate (R10343, EC 2.8.3.18). Catalysed by succinyl-CoA:acetate CoA-transferase: Hlac_2589.
(8) Succinate <=> Fumarate. Quinone + Succinate <=> Hydroquinone + Fumarate (R02164, EC 1.3.5.1). Catalysed by succinate dehydrogenase flavoprotein subunit: Hlac_1990; succinate dehydrogenase iron-sulfur subunit: Hlac_1989; succinate dehydrogenase cytochrome b subunit: Hlac_1987; succinate dehydrogenase membrane anchor subunit: Hlac_1988.
(9) Fumarate <=> (S)-Malate. (S)-Malate <=> Fumarate + H2O (R01082, EC 4.2.1.2). Catalysed by fumarate hydratase, class II: Hlac_2205.
(10) (S)-Malate <=> Oxaloacetate. (S)-Malate + NAD+ <=> Oxaloacetate + NADH + H+ (R00342, EC 1.1.1.37). Catalysed by malate dehydrogenase: Hlac_2649.

Reaction sequence 2:
(1) Glycerone phosphate <=> D-Glyceraldehyde 3-phosphate. D-Glyceraldehyde 3-phosphate <=> Glycerone phosphate (R01015, EC 5.3.1.1). Catalysed by triosephosphate isomerase (TIM): Hlac_0683.
(2) D-Glyceraldehyde 3-phosphate <=> 3-Phospho-D-glyceroyl phosphate. D-Glyceraldehyde 3-phosphate + Orthophosphate + NAD+ <=> 3-Phospho-D-glyceroyl phosphate + NADH + H+ (R01061, EC 1.2.1.12, 1.2.1.59). Catalysed by glyceraldehyde 3-phosphate dehydrogenase (phosphorylating): Hlac_2371; glyceraldehyde-3-phosphate dehydrogenase (NAD(P)+) (phosphorylating): Hlac_1672. Alternatively: D-Glyceraldehyde 3-phosphate + Orthophosphate + NADP+ <=> 3-Phospho-D-glyceroyl phosphate + NADPH + H+ (R01063, EC 1.2.1.59). Catalysed by glyceraldehyde-3-phosphate dehydrogenase (NAD(P)+) (phosphorylating): Hlac_1672.
(3) 3-Phospho-D-glyceroyl phosphate <=> 3-Phospho-D-glycerate. ATP + 3-Phospho-D-glycerate <=> ADP + 3-Phospho-D-glyceroyl phosphate (R01512, EC 2.7.2.3). Catalysed by phosphoglycerate kinase: Hlac_2372.
(4) 3-Phospho-D-glycerate <=> 2-Phospho-D-glycerate. 2-Phospho-D-glycerate <=> 3-Phospho-D-glycerate (R01518, EC 5.4.2.12). Catalysed by 2,3-bisphosphoglycerate-independent phosphoglycerate mutase: Hlac_1851.
(5) 2-Phospho-D-glycerate <=> Phosphoenolpyruvate. 2-Phospho-D-glycerate <=> Phosphoenolpyruvate + H2O (R00658, EC 4.2.1.11). Catalysed by enolase 1/2/3: Hlac_1825.
(6) Phosphoenolpyruvate => Pyruvate. ATP + Pyruvate <=> ADP + Phosphoenolpyruvate (R00200, EC 2.7.1.40). Catalysed by pyruvate kinase: Hlac_0562.

Reaction sequence 3:
(1) D-Gluconic acid => 2-Dehydro-3-deoxy-D-gluconate. D-Gluconic acid <=> 2-Dehydro-3-deoxy-D-gluconate + H2O (R01538, EC 4.2.1.140). Catalysed by gluconate/galactonate dehydratase: Hlac_1300, Hlac_2579.
(2) 2-Dehydro-3-deoxy-D-gluconate => 2-Dehydro-3-deoxy-6-phospho-D-gluconate. ATP + 2-Dehydro-3-deoxy-D-gluconate <=> ADP + 2-Dehydro-3-deoxy-6-phospho-D-gluconate (R01541, EC 2.7.1.45). Catalysed by 2-dehydro-3-deoxygluconokinase: Hlac_0463, Hlac_2870.
(3) 2-Dehydro-3-deoxy-6-phospho-D-gluconate <=> D-Glyceraldehyde 3-phosphate + Pyruvate (R05605, EC 4.1.2.14). Catalysed by 2-dehydro-3-deoxyphosphogluconate aldolase / (4S)-4-hydroxy-2-oxoglutarate aldolase: Hlac_0151, Hlac_2860.
(4) D-Glyceraldehyde 3-phosphate <=> 3-Phospho-D-glyceroyl phosphate. Reaction R01061 (Hlac_2371, Hlac_1672), as in step 2 of reaction sequence 2. Alternatively: Reaction R01063 (Hlac_1672), as in step 2 of reaction sequence 2.
(5) 3-Phospho-D-glyceroyl phosphate <=> 3-Phospho-D-glycerate. Reaction R01512 (Hlac_2372), as in step 3 of reaction sequence 2.

Reaction sequence 4:
(1) Glycine + Lipoylprotein <=> [Protein]-S8-aminomethyldihydrolipoyllysine + CO2 (R03425, EC 1.4.4.2). Catalysed by glycine cleavage system P protein (glycine dehydrogenase) subunit 1: Hlac_1611; glycine cleavage system P protein (glycine dehydrogenase) subunit 2: Hlac_1610.
(2) [Protein]-S8-aminomethyldihydrolipoyllysine + Tetrahydrofolate <=> Dihydrolipoylprotein + 5,10-Methylenetetrahydrofolate + Ammonia (R04125, EC 2.1.2.10). Catalysed by glycine cleavage system T protein (aminomethyltransferase): Hlac_0332, Hlac_1240.
(3) Dihydrolipoylprotein => Lipoylprotein. Dihydrolipoylprotein + NAD+ <=> Lipoylprotein + NADH + H+ (R03815, EC 1.8.1.4). Catalysed by dihydrolipoyl dehydrogenase: Hlac_0142.
(4) From the substrate of step 2: Glycine + Tetrahydrofolate => Ammonia + 5,10-Methylenetetrahydrofolate. Glycine + Tetrahydrofolate + NAD+ <=> 5,10-Methylenetetrahydrofolate + Ammonia + CO2 + NADH + H+ (R01221, EC 1.4.1.27). Catalysed by glycine cleavage system P protein (glycine dehydrogenase) subunit 1: Hlac_1611; glycine cleavage system P protein (glycine dehydrogenase) subunit 2: Hlac_1610; dihydrolipoyl dehydrogenase: Hlac_0142; glycine cleavage system T protein (aminomethyltransferase): Hlac_0332, Hlac_1240; glycine cleavage system H protein: Hlac_1612.

Reaction sequence 5:
(1) Propanoyl-CoA => (S)-Methylmalonyl-CoA. ATP + Propanoyl-CoA + HCO3- <=> ADP + Orthophosphate + (S)-Methylmalonyl-CoA (R01859, EC 6.4.1.3). Catalysed by acetyl-CoA/propionyl-CoA/long-chain acyl-CoA carboxylase, biotin carboxylase, biotin carboxyl carrier protein: Hlac_2540; acetyl-CoA/propionyl-CoA carboxylase carboxyl transferase subunit: Hlac_2536; acetyl-CoA/propionyl-CoA carboxylase, PccX subunit: Hlac_2537.
(2) (S)-Methylmalonyl-CoA => (R)-Methylmalonyl-CoA. (R)-Methylmalonyl-CoA <=> (S)-Methylmalonyl-CoA (R02765, EC 5.1.99.1). Catalysed by methylmalonyl-CoA/ethylmalonyl-CoA epimerase: Hlac_1013.
(3) (R)-Methylmalonyl-CoA <=> Succinyl-CoA (R00833, EC 5.4.99.2). Catalysed by methylmalonyl-CoA mutase, N-terminal domain: Hlac_1016, Hlac_1182; methylmalonyl-CoA mutase, C-terminal domain: Hlac_0510.

Reaction sequence 6 (genes listed for only part of it):
(1) Acetyl-CoA <=> Pyruvate. 2 Reduced ferredoxin + Acetyl-CoA + CO2 + 2 H+ <=> 2 Oxidized ferredoxin + Pyruvate + CoA (R01196, EC 1.2.7.1, 1.2.7.11). Catalysed by pyruvate ferredoxin oxidoreductase alpha subunit: Hlac_0891; pyruvate ferredoxin oxidoreductase beta subunit: Hlac_0890; 2-oxoglutarate/2-oxoacid ferredoxin oxidoreductase subunit alpha: Hlac_0928; 2-oxoglutarate/2-oxoacid ferredoxin oxidoreductase subunit beta: Hlac_0927.
(2) Pyruvate => Phosphoenolpyruvate. ATP + Pyruvate + H2O <=> AMP + Phosphoenolpyruvate + Orthophosphate (R00199, EC 2.7.9.2). Catalysed by pyruvate, water dikinase: Hlac_0592.
(3) Phosphoenolpyruvate => Oxaloacetate. Orthophosphate + Oxaloacetate <=> H2O + Phosphoenolpyruvate + CO2 (R00345, EC 4.1.1.31). Catalysed by phosphoenolpyruvate carboxylase: Hlac_2311.
(4) Oxaloacetate <=> (S)-Malate. Reaction R00342 (Hlac_2649), as in step 10 of reaction sequence 1.
(5) (S)-Malate <=> Fumarate. Reaction R01082 (Hlac_2205), as in step 9 of reaction sequence 1.
(6) Fumarate <=> Succinate. Reaction R02164 (Hlac_1990, Hlac_1989, Hlac_1987, Hlac_1988), as in step 8 of reaction sequence 1.
(7) Succinate <=> Succinyl-CoA. Reaction R00405 (Hlac_2208, Hlac_2207), as in step 7 of reaction sequence 1.
(8) Succinyl-CoA => Succinate semialdehyde. Reaction R09280. No gene is listed for this step.
(9) Succinate semialdehyde <=> 4-Hydroxybutanoic acid. Reaction R09281. No gene is listed for this step.
(10) 4-Hydroxybutanoic acid => 4-Hydroxybutyryl-CoA. Reaction R09279. No gene is listed for this step.
(11) 4-Hydroxybutyryl-CoA <=> Crotonoyl-CoA. Reaction R10782. No gene is listed for this step.
(12) Crotonoyl-CoA <=> (S)-3-Hydroxybutanoyl-CoA. (S)-3-Hydroxybutanoyl-CoA <=> Crotonoyl-CoA + H2O (R03026, EC 4.2.1.150, 4.2.1.17). Catalysed by short-chain-enoyl-CoA hydratase: Hlac_1117; enoyl-CoA hydratase / 3-hydroxyacyl-CoA dehydrogenase: Hlac_1743.
(13) (S)-3-Hydroxybutanoyl-CoA <=> Acetoacetyl-CoA. (S)-3-Hydroxybutanoyl-CoA + NAD+ <=> Acetoacetyl-CoA + NADH + H+ (R01975, EC 1.1.1.35). Catalysed by enoyl-CoA hydratase / 3-hydroxyacyl-CoA dehydrogenase: Hlac_1743.
(14) Acetoacetyl-CoA <=> Acetyl-CoA. 2 Acetyl-CoA <=> CoA + Acetoacetyl-CoA (R00238, EC 2.3.1.9). Catalysed by acetyl-CoA C-acetyltransferase: Hlac_0628, Hlac_1006, Hlac_3523.

Reaction sequence 7 (genes listed for only part of it):
(1) alpha-D-Glucose => alpha-D-Glucose 6-phosphate. ATP + alpha-D-Glucose <=> ADP + alpha-D-Glucose 6-phosphate (R01786, EC 2.7.1.2). Catalysed by glucokinase: Hlac_0043.
(2) alpha-D-Glucose 6-phosphate <=> D-Fructose 6-phosphate (R13199, EC 5.3.1.9). Catalysed by glucose-6-phosphate isomerase: Hlac_2287.
(3) D-Fructose 6-phosphate => D-Fructose 1,6-bisphosphate. Reaction R00756 or R05805. No gene is listed for this step.
(4) D-Fructose 1,6-bisphosphate <=> Glycerone phosphate + D-Glyceraldehyde 3-phosphate (R01068, EC 4.1.2.13). Catalysed by fructose-bisphosphate aldolase, class I: Hlac_2459; fructose-bisphosphate aldolase / 2-amino-3,7-dideoxy-D-threo-hept-6-ulosonate synthase: Hlac_1274.
(5) Glycerone phosphate <=> D-Glyceraldehyde 3-phosphate. Reaction R01015 (Hlac_0683), as in step 1 of reaction sequence 2.
(6) D-Glyceraldehyde 3-phosphate <=> 3-Phospho-D-glyceroyl phosphate. Reaction R01061 (Hlac_2371, Hlac_1672), as in step 2 of reaction sequence 2. Alternatively: Reaction R01063 (Hlac_1672), as in step 2 of reaction sequence 2.
(7) 3-Phospho-D-glyceroyl phosphate <=> 3-Phospho-D-glycerate. Reaction R01512 (Hlac_2372), as in step 3 of reaction sequence 2.
(8) 3-Phospho-D-glycerate <=> 2-Phospho-D-glycerate. Reaction R01518 (Hlac_1851), as in step 4 of reaction sequence 2.
(9) 2-Phospho-D-glycerate <=> Phosphoenolpyruvate. Reaction R00658 (Hlac_1825), as in step 5 of reaction sequence 2.
(10) Phosphoenolpyruvate => Pyruvate. Reaction R00200 (Hlac_0562), as in step 6 of reaction sequence 2.

Reaction sequence 8 (genes listed for only part of it):
(1) Glycine => L-Serine. 5,10-Methylenetetrahydrofolate + Glycine + H2O <=> Tetrahydrofolate + L-Serine (R00945, EC 2.1.2.1). Catalysed by glycine hydroxymethyltransferase: Hlac_2034.
(2) L-Serine => Hydroxypyruvate. L-Serine + Glyoxylate <=> Hydroxypyruvate + Glycine (R00588, EC 2.6.1.45). Catalysed by alanine-glyoxylate transaminase / serine-glyoxylate transaminase / serine-pyruvate transaminase: Hlac_1765.
(3) Hydroxypyruvate => D-Glycerate. Reaction R01388. No gene is listed for this step.
(4) D-Glycerate => 2-Phospho-D-glycerate. D-Glycerate + ATP <=> 2-Phospho-D-glycerate + ADP (R08572, EC 2.7.1.165). Catalysed by glycerate 2-kinase: Hlac_0380.
(5) 2-Phospho-D-glycerate <=> Phosphoenolpyruvate. Reaction R00658 (Hlac_1825), as in step 5 of reaction sequence 2.
(6) Phosphoenolpyruvate => Oxaloacetate. Reaction R00345 (Hlac_2311), as in step 3 of reaction sequence 6.
(7) Oxaloacetate <=> (S)-Malate. Reaction R00342 (Hlac_2649), as in step 10 of reaction sequence 1.
(8) (S)-Malate => L-Malyl-CoA. Reaction R01256. No gene is listed for this step.
(9) L-Malyl-CoA <=> Glyoxylate. Reaction R00473. No gene is listed for this step.
(10) Glyoxylate => Glycine. Reaction R00588 (Hlac_1765), as in step 2 of reaction sequence 8.

Reaction sequence 9 (genes listed for only part of it):
(1) beta-D-Glucose 6-phosphate => D-Glucono-1,5-lactone 6-phosphate. beta-D-Glucose 6-phosphate + NAD+ <=> D-Glucono-1,5-lactone 6-phosphate + NADH + H+ (R10907, EC 1.1.1.388). Catalysed by NAD+ dependent glucose-6-phosphate dehydrogenase: Hlac_0117, Hlac_2457.
(2) D-Glucono-1,5-lactone 6-phosphate => 6-Phospho-D-gluconate. Reaction R02035. No gene is listed for this step.
(3) 6-Phospho-D-gluconate => D-Ribulose 5-phosphate. 6-Phospho-D-gluconate + NADP+ <=> D-Ribulose 5-phosphate + CO2 + NADPH + H+ (R01528, EC 1.1.1.44). Catalysed by 6-phosphogluconate dehydrogenase: Hlac_1605. Alternatively: 6-Phospho-D-gluconate + NAD+ <=> D-Ribulose 5-phosphate + CO2 + NADH + H+ (R10221, EC 1.1.1.343). Catalysed by 6-phosphogluconate dehydrogenase: Hlac_1605.

Reaction sequence 10 (genes listed for only part of it):
(1) 3-Phospho-D-glycerate => 3-Phosphonooxypyruvate. 3-Phospho-D-glycerate + NAD+ <=> 3-Phosphonooxypyruvate + NADH + H+ (R01513, EC 1.1.1.95). Catalysed by D-3-phosphoglycerate dehydrogenase / 2-oxoglutarate reductase: Hlac_0393, Hlac_2722.
(2) 3-Phosphonooxypyruvate => O-Phospho-L-serine. Reaction R04173. No gene is listed for this step.
(3) O-Phospho-L-serine => L-Serine. O-Phospho-L-serine + H2O <=> L-Serine + Orthophosphate (R00582, EC 3.1.3.3). Catalysed by phosphoserine phosphatase: Hlac_2730.

Further reactions:
  Acetyl-CoA => Malonyl-CoA. ATP + Acetyl-CoA + HCO3- <=> ADP + Orthophosphate + Malonyl-CoA (R00742, EC 6.4.1.2). Catalysed by acetyl-CoA/propionyl-CoA/long-chain acyl-CoA carboxylase, biotin carboxylase, biotin carboxyl carrier protein: Hlac_2540; acetyl-CoA/propionyl-CoA carboxylase carboxyl transferase subunit: Hlac_2536; acetyl-CoA/propionyl-CoA carboxylase, PccX subunit: Hlac_2537.
  (2S)-Ethylmalonyl-CoA <=> (2R)-Ethylmalonyl-CoA (R09979, EC 5.1.99.1). Catalysed by methylmalonyl-CoA/ethylmalonyl-CoA epimerase: Hlac_1013.
  D-Fructose 1,6-bisphosphate => D-Fructose 6-phosphate. D-Fructose 1,6-bisphosphate + H2O <=> D-Fructose 6-phosphate + Orthophosphate (R00762, EC 3.1.3.11). Catalysed by fructose-1,6-bisphosphatase I: Hlac_2458.
  D-Erythrose 4-phosphate + Glycerone phosphate => Sedoheptulose 1,7-bisphosphate. Sedoheptulose 1,7-bisphosphate <=> Glycerone phosphate + D-Erythrose 4-phosphate (R01829, EC 4.1.2.13). Catalysed by fructose-bisphosphate aldolase, class I: Hlac_2459.
  D-Ribose 5-phosphate <=> D-Ribulose 5-phosphate (R01056, EC 5.3.1.6). Catalysed by ribose 5-phosphate isomerase A: Hlac_2632.
  Glyoxylate + L-Glutamate => 2-Oxoglutarate + Glycine. Glycine + 2-Oxoglutarate <=> Glyoxylate + L-Glutamate (R00372, EC 2.6.1.44). Catalysed by alanine-glyoxylate transaminase / serine-glyoxylate transaminase / serine-pyruvate transaminase: Hlac_1765.
  Glyoxylate => Glycine. L-Alanine + Glyoxylate <=> Pyruvate + Glycine (R00369, EC 2.6.1.44). Catalysed by alanine-glyoxylate transaminase / serine-glyoxylate transaminase / serine-pyruvate transaminase: Hlac_1765.
  5-Formyl-5,6,7,8-tetrahydromethanopterin <=> 5,10-Methenyltetrahydromethanopterin. 5,10-Methenyltetrahydromethanopterin + H2O <=> 5-Formyl-5,6,7,8-tetrahydromethanopterin + H+ (R03464, EC 3.5.4.27). Catalysed by methenyltetrahydromethanopterin cyclohydrolase: Hlac_1693.
  5,10-Methylenetetrahydromethanopterin => 5-Methyl-5,6,7,8-tetrahydromethanopterin. 5,10-Methylenetetrahydromethanopterin + Reduced coenzyme F420 <=> 5-Methyl-5,6,7,8-tetrahydromethanopterin + Coenzyme F420 (R04464, EC 1.5.98.2). Catalysed by 5,10-methylenetetrahydromethanopterin reductase: Hlac_1680.
  Coenzyme M 7-mercaptoheptanoylthreonine-phosphate heterodisulfide => Coenzyme B + Coenzyme M. Coenzyme B + Coenzyme M + 2 Reduced ferredoxin + 2 CO2 + 2 H+ <=> Coenzyme M 7-mercaptoheptanoylthreonine-phosphate heterodisulfide + 2 Oxidized ferredoxin + 2 Formate (R11944, EC 1.8.98.6). Catalysed by formate dehydrogenase (coenzyme F420) alpha subunit: Hlac_1238.
  Acetate => Acetyl-CoA. ATP + Acetate + CoA <=> AMP + Diphosphate + Acetyl-CoA (R00235, EC 6.2.1.1). Catalysed by acetyl-CoA synthetase: Hlac_0990, Hlac_1304, Hlac_1306.
  Formate + Tetrahydrofolate => 10-Formyltetrahydrofolate. Tetrahydrofolate + Formate + ATP <=> ADP + Orthophosphate + 10-Formyltetrahydrofolate (R00943, EC 6.3.4.3). Catalysed by formate--tetrahydrofolate ligase: Hlac_1237.
  10-Formyltetrahydrofolate => 5,10-Methenyltetrahydrofolate. 5,10-Methenyltetrahydrofolate + H2O <=> 10-Formyltetrahydrofolate + H+ (R01655, EC 3.5.4.9). Catalysed by methylenetetrahydrofolate dehydrogenase (NADP+) / methenyltetrahydrofolate cyclohydrolase: Hlac_1624.
  5,10-Methenyltetrahydrofolate => 5,10-Methylenetetrahydrofolate. 5,10-Methylenetetrahydrofolate + NADP+ <=> 5,10-Methenyltetrahydrofolate + NADPH (R01220, EC 1.5.1.5). Catalysed by methylenetetrahydrofolate dehydrogenase (NADP+) / methenyltetrahydrofolate cyclohydrolase: Hlac_1624.
  Oxaloacetate => Phosphoenolpyruvate. ATP + Oxaloacetate <=> ADP + Phosphoenolpyruvate + CO2 (R00341, EC 4.1.1.49). Catalysed by phosphoenolpyruvate carboxykinase (ATP): Hlac_2236.
  (S)-Malate <=> Pyruvate + CO2. (S)-Malate + NADP+ <=> Pyruvate + CO2 + NADPH + H+ (R00216, EC 1.1.1.40). Catalysed by malate dehydrogenase (oxaloacetate-decarboxylating)(NADP+): Hlac_1525.
  O-Acetyl-L-serine + Hydrogen sulfide => L-Cysteine. O-Acetyl-L-serine + Hydrogen sulfide <=> L-Cysteine + Acetate (R00897, EC 2.5.1.47). Catalysed by cysteine synthase: Hlac_1358.
  D-Ribose 5-phosphate <=> 5-Phospho-alpha-D-ribose 1-diphosphate. ATP + D-Ribose 5-phosphate <=> AMP + 5-Phospho-alpha-D-ribose 1-diphosphate (R01049, EC 2.7.6.1). Catalysed by ribose-phosphate pyrophosphokinase: Hlac_2178.
  2-Oxoglutarate <=> L-Glutamate. L-Glutamate + NADP+ + H2O <=> 2-Oxoglutarate + Ammonia + NADPH + H+ (R00248, EC 1.4.1.3). Catalysed by glutamate dehydrogenase (NAD(P)+): Hlac_0802, Hlac_1201.
  (Z)-But-2-ene-1,2,3-tricarboxylate <=> (2S,3R)-3-Hydroxybutane-1,2,3-tricarboxylate. (2S,3R)-3-Hydroxybutane-1,2,3-tricarboxylate <=> (Z)-But-2-ene-1,2,3-tricarboxylate + H2O (R04425, EC 4.2.1.99). Catalysed by aconitate hydratase A / 2-methylisocitrate dehydratase: Hlac_3040.
  Isocitrate => Glyoxylate. Isocitrate <=> Succinate + Glyoxylate (R00479, EC 4.1.3.1). Catalysed by isocitrate/methylisocitrate lyase: Hlac_2153.
  D-Glyceraldehyde => D-Glycerate. D-Glyceraldehyde + H2O + Oxidized ferredoxin <=> D-Glycerate + H+ + Reduced ferredoxin (R08571, EC 1.2.7.5). Catalysed by aldehyde:ferredoxin oxidoreductase: Hlac_1050, Hlac_1370, Hlac_1464.
  Pyruvate => Acetyl-CoA. Pyruvate + CoA + NAD+ <=> Acetyl-CoA + CO2 + NADH + H+ (R00209, EC 1.2.1.104). Catalysed by pyruvate dehydrogenase E1 component subunit alpha: Hlac_0139, Hlac_0731; pyruvate dehydrogenase E1 component subunit beta: Hlac_0140; dihydrolipoyl dehydrogenase: Hlac_0142; pyruvate dehydrogenase E2 component (dihydrolipoyllysine-residue acetyltransferase): Hlac_0141.
  (S)-3-Hydroxybutanoyl-CoA <=> Acetoacetyl-CoA. (S)-3-Hydroxybutanoyl-CoA + NADP+ <=> Acetoacetyl-CoA + NADPH + H+ (R01976, EC 1.1.1.157). Catalysed by 3-hydroxybutyryl-CoA dehydrogenase: Hlac_2460.
  2-Oxoglutarate => Succinyl-CoA. 2-Oxoglutarate + CoA + NAD+ <=> Succinyl-CoA + CO2 + NADH + H+ (R08549, EC 1.2.1.105). Catalysed by dihydrolipoyl dehydrogenase: Hlac_0142.
  alpha-D-Glucose 6-phosphate <=> beta-D-Fructose 6-phosphate (R02740, EC 5.3.1.9). Catalysed by glucose-6-phosphate isomerase: Hlac_2287.
  L-Serine => Ammonia + Pyruvate. L-Serine <=> Pyruvate + Ammonia (R00220, EC 4.3.1.19). Catalysed by threonine dehydratase: Hlac_0289, Hlac_0349.
  Formate => CO2. Formate + Coenzyme F420 <=> CO2 + Reduced coenzyme F420 (R10797, EC 1.17.98.3). Catalysed by formate dehydrogenase (coenzyme F420) alpha subunit: Hlac_1238.
  Formaldehyde => Formate. Formaldehyde + NAD+ + H2O <=> Formate + NADH + H+ (R00604, EC 1.2.1.46). Catalysed by glutathione-independent formaldehyde dehydrogenase: Hlac_1837.
  Formamide => Formate + Ammonia. Formamide + H2O <=> Formate + Ammonia (R00524, EC 3.5.1.49). Catalysed by formamidase: Hlac_2285.
  Links beta-D-Glucose and D-Glucono-1,5-lactone. beta-D-Glucose + NAD+ <=> D-Glucono-1,5-lactone + NADH + H+ (R01520, EC 1.1.1.47). Catalysed by glucose 1-dehydrogenase: Hlac_1022.
  Links beta-D-Glucose and D-Glucono-1,5-lactone. beta-D-Glucose + NADP+ <=> D-Glucono-1,5-lactone + NADPH + H+ (R01521, EC 1.1.1.47). Catalysed by glucose 1-dehydrogenase: Hlac_1022.

Other genes on the map:
  Hlac_0797: Alcohol dehydrogenase GroES domain protein [K22969; EC 1.1.1.47]

The pathway described above: Carbon metabolism - Halorubrum lacusprofundi
KEGG pathway hla01200
Class: Pathway map

Carbon metabolism is the most basic aspect of life. This map presents an overall view of central carbon metabolism, where the number of carbons is shown for each compound denoted by a circle, excluding a cofactor (CoA, CoM, THF, or THMPT) that is replaced by an asterisk. The map contains carbon utilization pathways of glycolysis (map00010), pentose phosphate pathway (map00030), and citrate cycle (map00020), and six known carbon fixation pathways (map00710 and map00720) as well as some pathways of methane metabolism (map00680). The six carbon fixation pathways are: (1) reductive pentose phosphate cycle (Calvin cycle) in plants and cyanobacteria that perform oxygenic photosynthesis, (2) reductive citrate cycle in photosynthetic green sulfur bacteria and some chemolithoautotrophs, (3) 3-hydroxypropionate bi-cycle in photosynthetic green nonsulfur bacteria, two variants of 4-hydroxybutyrate pathways in Crenarchaeota called (4) hydroxypropionate-hydroxybutyrate cycle and (5) dicarboxylate-hydroxybutyrate cycle, and (6) reductive acetyl-CoA pathway in methanogenic bacteria.

Modules complete in this genome:
  Citrate cycle, first carbon oxidation, oxaloacetate => 2-oxoglutarate (M00010)
  Citrate cycle, second carbon oxidation, 2-oxoglutarate => oxaloacetate (M00011)
  Glycolysis, core module involving three-carbon compounds (M00002)
  PRPP biosynthesis, ribose-5P => PRPP (M00005)
  Citrate cycle (TCA cycle, Krebs cycle) (M00009)
  Propanoyl-CoA metabolism, propanoyl-CoA => succinyl-CoA (M00741)
  Glycine cleavage system (M00621)
  CAM (Crassulacean acid metabolism), dark (M00168)
  Pyruvate oxidation, pyruvate => acetyl-CoA (M00307)
  Semi-phosphorylative Entner-Doudoroff pathway, gluconate => glycerate-3P (M00308)
